Glycine, serine and threonine metabolism - Rickettsia endosymbiont of Culicoides impunctatus
KEGG pathway rem00260
Organism: Rickettsia endosymbiont of Culicoides impunctatus (Prokaryotes > Bacteria > Alphaproteobacteria > Rickettsia)
Genes are placed on KEGG's reference pathway by orthology. The organism may not use every step.
Only part of this genome's gene assignments is listed here.
Class: Metabolism > Amino acid metabolism

Serine is derived from 3-phospho-D-glycerate, an intermediate of glycolysis, and glycine is derived from serine. Threonine is an essential amino acid, which animals cannot synthesize. In bacteria and plants, threonine is derived from aspartate.

## Reactions
* 4-Phospho-L-aspartate => L-Aspartate 4-semialdehyde. L-Aspartate 4-semialdehyde + Orthophosphate + NADP+ <=> 4-Phospho-L-aspartate + NADPH + H+ (R02291, EC 1.2.1.11). Catalysed by aspartate-semialdehyde dehydrogenase: asd (LF885_03890).
* Dihydrolipoylprotein => Lipoylprotein. Dihydrolipoylprotein + NAD+ <=> Lipoylprotein + NADH + H+ (R03815, EC 1.8.1.4). Catalysed by dihydrolipoyl dehydrogenase: lpdA (LF885_00695), lpdA (LF885_04450).
* Glycine => 5-Aminolevulinate. Succinyl-CoA + Glycine <=> 5-Aminolevulinate + CoA + CO2 (R00830, EC 2.3.1.37). Catalysed by 5-aminolevulinate synthase: hemA (LF885_06255).
